# Cardiolipin Biosynthesis CL(15:0/a-15:0/16:0/i-17:0) (SMP0222333)

Organism: Homo sapiens
Category: Metabolic

## Description
Cardiolipin (CL) is an important component of the inner mitochondrial membrane where it constitutes about 20% of the total lipid composition. It is essential for the optimal function of numerous enzymes that are involved in mitochondrial energy metabolism (Wikipedia). Cardiolipin biosynthesis occurs mainly in the mitochondria, but there also exists an alternative synthesis route for CDP-diacylglycerol that takes place in the endoplasmic reticulum. This second route may supplement this pathway. All membrane-localized enzymes are coloured dark green in the image. First, dihydroxyacetone phosphate (or glycerone phosphate) from glycolysis is used by the cytosolic enzyme glycerol-3-phosphate dehydrogenase [NAD(+)] to synthesize sn-glycerol 3-phosphate. Second, the mitochondrial outer membrane enzyme glycerol-3-phosphate acyltransferase esterifies an acyl-group to the sn-1 position of sn-glycerol 3-phosphate to form 1-acyl-sn-glycerol 3-phosphate (lysophosphatidic acid or LPA). Third, the enzyme 1-acyl-sn-glycerol-3-phosphate acyltransferase converts LPA into phosphatidic acid (PA or 1,2-diacyl-sn-glycerol 3-phosphate) by esterifying an acyl-group to the sn-2 position of the glycerol backbone. PA is then transferred to the inner mitochondrial membrane to continue cardiolipin synthesis. Fourth, magnesium-dependent phosphatidate cytidylyltransferase catalyzes the conversion of PA into CDP-diacylglycerol. Fifth, CDP-diacylglycerol--glycerol-3-phosphate 3-phosphatidyltransferase synthesizes phosphatidylglycerophosphate (PGP). Sixth, phosphatidylglycerophosphatase and protein-tyrosine phosphatase dephosphorylates PGP to form phosphatidylglycerol (PG). Last, cardiolipin synthase catalyzes the synthesis of cardiolipin by transferring a phosphatidyl group from a second CDP-diacylglycerol to PG. It requires a divalent metal cation cofactor.

## Reactions among these elements
1. Dihydroxyacetone phosphate + NADH => Glycerol 3-phosphate + NAD; enzyme: Glycerol-3-phosphate dehydrogenase [NAD(+)], cytoplasmic (GPD1)
2. CDP-DG(15:0/15:0) + Glycerol 3-phosphate => PGP(15:0/15:0) + Cytidine monophosphate; enzyme: CDP-diacylglycerol--glycerol-3-phosphate 3-phosphatidyltransferase, mitochondrial

## Proteins
Glycerol-3-phosphate dehydrogenase [NAD(+)], cytoplasmic (GPD1, P21695); 1-Acyl-sn-glycerol-3-phosphate acyltransferase epsilon (AGPAT5, Q9NUQ2); Phosphatidate cytidylyltransferase 2 (CDS2, O95674); CDP-diacylglycerol--glycerol-3-phosphate 3-phosphatidyltransferase, mitochondrial (PGS1, Q32NB8); Phosphatidylglycerophosphatase and protein-tyrosine phosphatase 1 (PTPMT1, Q8WUK0); Cardiolipin synthase (CRLS1, Q9UJA2); Glycerol-3-phosphate acyltransferase

## Genes in the diagram
GPAM

## Metabolites
CDP-DG(15:0/15:0); Coenzyme A; Cytidine monophosphate; Cytidine triphosphate; Dihydroxyacetone phosphate; Glycerol 3-phosphate; Hydrogen Ion; LysoPA(15:0/0:0); NAD; NADH; Oleoyl-CoA; PA(15:0/15:0); PG(16:0/16:0); PGP(15:0/15:0); Phosphate; Pyrophosphate; Tetradecanoyl-CoA ; Water

## References
PMID 16678169, PMID 21173190, PMID 22409430, PMID 16460752, PMID 24549054, PMID 7772607, PMID 14702039, PMID 17974005